1631871.0 (lanl/friendlyNets), a genome-scale metabolic model of Weissella thailandensis: subsystems with one or two reactions
The model file names no subsystems; reactions are grouped by the subsystem or pathway that their identifiers have in BiGG, VMH, KEGG or MetaCyc, so a group may be only a fragment of its pathway.

Benzoate degradation
1. (S)-3-Hydroxybutanoyl-CoA:NADP+ oxidoreductase (rxn01452_c0), EC 1.1.1.157
   NADP + (S)-3-Hydroxybutyryl-CoA <=> NADPH + Acetoacetyl-CoA + H+  (cytosol)
   Genes: WP_075268915.1
2. 4-Carboxymuconolactone carboxy-lyase (rxn02483_c0), EC 4.1.1.44
   4-Carboxymuconolactone + H+ => 3-oxoadipate-enol-lactone + CO2  (cytosol)
   Genes: WP_075268907.1

S-adenosyl-L-methionine cycle I
1. S-ribosylhomocysteine lyase (rxn05958_c0), EC 4.4.1.21
   S-Ribosylhomocysteine => Homocysteine + 4-5-dihydroxy-2-3-pentanedione  (cytosol)
   Genes: WP_075270288.1

superpathway of chorismate metabolism
1. 1,4-dihydroxy-2-naphthoate octaprenyltransferase (rxn08333_c0), EC 2.5.1.74
   1-4-Dihydroxy-2-naphthoate + Farnesylfarnesylgeraniol => CO2 + 2-Demethylmenaquinol 8 + PPi  (cytosol)
   Genes: WP_075270473.1
2. 5-demethylubiquinone-8 methyltransferase (rxn40674_c0), EC 2.1.1.64
   S-Adenosyl-L-methionine + 2-Octaprenyl-3-methyl-5-hydroxy-6-methoxy-1,4-benzoquinone => S-Adenosyl-homocysteine + H+ + Ubiquinol-8  (cytosol)

superpathway of (Kdo)2-lipid A biosynthesis
1. D-arabinose-5-phosphate aldose-ketose-isomerase (rxn01117_c0), EC 5.3.1.13
   D-Arabinose5-phosphate <=> D-Ribulose5-phosphate  (cytosol)
   Genes: WP_075270286.1

(aminomethyl)phosphonate degradation
1. diphosphate phosphohydrolase (rxn00001_c0), EC 3.6.1.1
   H2O + PPi => 2 Phosphate + H+  (cytosol)
   Genes: WP_075269916.1 or WP_075269832.1

Lipopolysaccharide biosynthesis
1. phosphoenolpyruvate:D-arabinose-5-phosphate C-(1-carboxyvinyl)transferase (phosphate-hydrolysing, 2-carboxy-2-oxoethyl-forming) (rxn02331_c0), EC 2.5.1.55, 4.1.2.16
   H2O + Phosphoenolpyruvate + D-Arabinose5-phosphate => 3-Deoxy-D-manno-octulosonate8-phosphate + Phosphate  (cytosol)
   Genes: WP_075270287.1
2. (R)-3-Hydroxytetradecanoly-[acyl-carrier-protein]:UDP-N-acetyl-glucosamine 3-O-(3-hydroxytetradecanoyl)transferase (rxn06729_c0), EC 2.3.1.129
   UDP-N-acetylglucosamine + H+ + HMA => UDP-3-O-(beta-hydroxymyristoyl)-N-acetylglucosamine + ACP  (cytosol)
   Genes: WP_075269988.1 or WP_075269310.1

Taurine and hypotaurine metabolism
1. ATP:acetate phosphotransferase (rxn00225_c0), EC 2.7.2.1, 2.7.2.15
   Acetate + ATP <=> ADP + Acetylphosphate  (cytosol)
   Genes: WP_075270002.1
2. acetyl-CoA:phosphate acetyltransferase (rxn00173_c0), EC 2.3.1.8
   Phosphate + Acetyl-CoA <=> CoA + Acetylphosphate  (cytosol)
   Genes: WP_075269242.1

Inositol phosphate metabolism
1. 1D-myo-Inositol 1-phosphate phosphohydrolase (rxn00881_c0), EC 3.1.3.25
   Inositol 1-phosphate + H2O => L-Inositol + Phosphate  (cytosol)
   Genes: WP_075269818.1
2. 1D-myo-Inositol 4-phosphate phosphohydrolase (rxn00882_c0), EC 3.1.3.25
   Inositol 4-phosphate + H2O => Phosphate + L-Inositol  (cytosol)
   Genes: WP_075269818.1

Fatty Acid Degradation
1. (S)-3-Hydroxybutanoyl-CoA:NAD+ oxidoreductase (rxn01451_c0), EC 1.1.1.211, 1.1.1.35
   NAD + (S)-3-Hydroxybutyryl-CoA <=> NADH + H+ + Acetoacetyl-CoA  (cytosol)
   Genes: WP_075268915.1
2. Acetyl-CoA:acetyl-CoA C-acetyltransferase (rxn00178_c0), EC 2.3.1.9
   2 Acetyl-CoA => CoA + Acetoacetyl-CoA  (cytosol)

Citrate cycle (TCA cycle)
1. Pyruvate:carbon-dioxide ligase (ADP-forming) (rxn00250_c0), EC 6.4.1.1
   ATP + Pyruvate + H2CO3 => Oxaloacetate + ADP + Phosphate + H+  (cytosol)
   Genes: WP_075269518.1
2. Succinate:CoA ligase (IDP-forming) (rxn00520_c0), EC 6.2.1.4
   CoA + Succinate + ITP => Phosphate + Succinyl-CoA + IDP  (cytosol)

ketogluconate metabolism
1. 2-dehydro-D-gluconate:NADP+ 2-oxidoreductase (rxn04056_c0), EC 1.1.1.274
   2-Dehydro-D-gluconate + NADP <=> 2,5-diketo-D-gluconate + NADPH + H+  (cytosol)
   Genes: WP_075270216.1

L-lysine biosynthesis I
1. L-Aspartate-4-semialdehyde hydro-lyase (adding pyruvate and cyclizing) (rxn01644_c0), EC 4.2.1.52
   L-Aspartate4-semialdehyde + Pyruvate => Dihydrodipicolinate + 2 H2O + H+  (cytosol)
   Genes: WP_075269339.1

Riboflavin metabolism
1. ATP:riboflavin 5'-phosphotransferase (rxn00392_c0), EC 2.7.1.26
   Riboflavin + ATP => FMN + ADP + H+  (cytosol)
   Genes: WP_075269849.1
2. ATP:FMN adenylyltransferase (rxn00122_c0), EC 2.7.7.2
   ATP + FMN => FAD + PPi  (cytosol)
   Genes: WP_075269849.1

Carbon fixation in photosynthetic organisms
1. Sedoheptulose 1,7-bisphosphate D-glyceraldehyde-3-phosphate-lyase (rxn01334_c0), EC 4.1.2.-, 4.1.2.13
   Sedoheptulose 1,7-bisphosphate <=> D-Erythrose4-phosphate + Glycerone-phosphate  (cytosol)
   Genes: WP_075268947.1
2. D-fructose-6-phosphate D-erythrose-4-phosphate-lyase (adding phosphate; acetyl-phosphate-forming) (rxn00548_c0), EC 4.1.2.22
   Phosphate + D-fructose-6-phosphate => H2O + Acetylphosphate + D-Erythrose4-phosphate  (cytosol)
   Genes: WP_075270386.1

Synthesis and degradation of ketone bodies
1. acetyl-CoA:acetoacetyl-CoA C-acetyltransferase (thioester-hydrolysing, carboxymethyl-forming) (rxn01454_c0), EC 2.3.3.10, 4.1.3.5
   H2O + Acetyl-CoA + Acetoacetyl-CoA => HMG-CoA + CoA + H+  (cytosol)
   Genes: WP_075269911.1

Lipoic acid metabolism
1. ATP:lipoate adenylyltransferase (rxn07584_c0), EC 2.7.7.63
   Lipoate + ATP => Lipoyl-AMP + PPi  (cytosol)
   Genes: WP_075269812.1
2. ATP:lipoate adenylyltransferase (rxn15699_c0), EC 2.7.7.63
   (R)-Lipoic acid + ATP => PPi + Lipoyl-AMP  (cytosol)
   Genes: WP_075269812.1

Aminoacyl-tRNA biosynthesis
1. L-Proline:tRNA(Pro) ligase (AMP-forming) (rxn06445_c0), EC 6.1.1.15
   tRNA(Pro) + ATP + L-Proline => L-Prolyl-tRNA(Pro) + PPi + AMP + 2 H+  (cytosol)
   Genes: WP_075269095.1

rubber biosynthesis
1. Farnesyl diphosphate:Isopentenyl diphosphate farnesyl cistransferase (rxn03843_c0), EC 2.5.1.-
   Farnesyldiphosphate + Isopentenyldiphosphate => trans,trans,cis-Geranylgeranyl diphosphate + PPi + H+  (cytosol)
   Genes: WP_075269092.1

glycerol degradation V
1. Phosphoenolpyruvate:glycerone phosphotransferase (rxn00745_c0), EC 2.7.1.121
   Phosphoenolpyruvate + Glycerone <=> Pyruvate + Glycerone-phosphate  (cytosol)
   Genes: WP_075269226.1

heterolactic fermentation
1. rxn11040 (rxn11040_c0), EC 1.1.1.343, 1.1.1.44
   6-Phospho-D-gluconate + NAD => NADH + CO2 + D-Ribulose5-phosphate  (cytosol)
   Genes: WP_075268891.1 or WP_075268967.1

ATP biosynthesis
1. F(1)-ATPase (rxn08173_c0), EC 3.6.3.14, 7.1.2.2
   ADP [cytosol] + Phosphate [cytosol] + 4 H+ [extracellular space] <=> H2O [cytosol] + ATP [cytosol] + 3 H+ [cytosol]
   Genes: (WP_075270359.1 and WP_075270356.1 and WP_075270357.1 and WP_075270355.1 and WP_075270358.1) or WP_075270360.1 or WP_075270362.1 or WP_075270361.1

D-Alanine metabolism
1. alanine racemase (rxn00283_c0), EC 5.1.1.1
   L-Alanine <=> D-Alanine  (cytosol)
   Genes: WP_075269335.1 or WP_075269008.1 or WP_075269267.1
2. D-AlanineD-Alanine ligase (ADP-forming) (rxn00851_c0), EC 6.3.2.4
   ATP + 2 D-Alanine => ADP + Phosphate + H+ + Ala-Ala  (cytosol)
   Genes: WP_075270100.1

Tyrosine metabolism
1. rxn02883 (rxn02883_c0), EC 4.2.1.-
   2,4-Dihydroxyhept-2-enedioate => 2-Oxohept-3-enedioate + H2O  (cytosol)
   Genes: WP_075269113.1
2. L-tyrosine:pyruvate aminotransferase (rxn16114_c0), EC 2.6.1.58
   Pyruvate + L-Tyrosine => L-Alanine + p-hydroxyphenylpyruvate  (cytosol)

superpathway of methylglyoxal degradation
1. D-lactate dehydrogenase (rxn08783_c0), EC 1.1.-.-, 1.1.2.4, 1.1.5.-
   D-Lactate + Ubiquinone-8 => Pyruvate + Ubiquinol-8  (cytosol)
   Genes: WP_075269540.1 or WP_075270521.1 or WP_075270206.1 or WP_075270537.1

aerobic respiration I (cytochrome c)
1. dihydronicotinamide adenine dinucleotide-coenzyme Q reductase (rxn08975_c0), EC 1.6.5.2, 1.6.5.3, 1.6.5.9
   NADH + H+ + Ubiquinone-8 => NAD + Ubiquinol-8  (cytosol)
   Genes: WP_075269805.1

vancomycin resistance I
1. D-Ala-D-Ala dipeptidase (rxn07466_c0), EC 3.4.13.22, 3.4.17.14
   Ala-Ala + H2O <=> 2 D-Alanine  (cytosol)
   Genes: WP_075269343.1

ophiobolin F biosynthesis
1. geranylgeranyl-diphosphate:isopentenyl-diphosphate transtransferase (rxn05287_c0), EC 2.5.1.81
   Geranylgeranyl diphosphate + Isopentenyldiphosphate => pendp + PPi + H+  (cytosol)
   Genes: WP_075270325.1

phenylmercury acetate degradation
1. Hg:NADP+ oxidoreductase (rxn02021_c0), EC 1.16.1.1
   Hg + NADP <=> NADPH + H+ + Hg2+  (cytosol)
   Genes: WP_075270141.1

Fatty acid elongation
1. (S)-Hydroxyhexanoyl-CoA:NAD+ oxidoreductase (rxn03249_c0), EC 1.1.1.211, 1.1.1.35
   (S)-Hydroxyhexanoyl-CoA + NAD <=> 3-Oxohexanoyl-CoA + NADH + H+  (cytosol)
   Genes: WP_075268915.1

9-decynoate biosynthesis
1. acyl-[acyl-carrier-protein] synthetase  (n-C10:0) (rxn08021_c0), EC 6.2.1.20
   ATP + Decanoate + ACP => PPi + AMP + H+ + Decanoyl-ACP  (cytosol)
   Genes: WP_075269988.1 or WP_075269310.1

pentose phosphate pathway (oxidative branch) I
1. D-glucose-6-phosphate:NADP+ 1-oxidoreductase (rxn00604_c0), EC 1.1.1.363, 1.1.1.49
   NADP + D-glucose-6-phosphate <=> NADPH + H+ + 6-phospho-D-glucono-1-5-lactone  (cytosol)
   Genes: WP_075268975.1

thiamine diphosphate biosynthesis I (E. coli)
1. thiamin phosphate synthase (rxn23043_c0), EC 2.5.1.3
   (2R,5Z)-4-methyl-5-[2-(phosphonatooxy)ethylidene]-2,5-dihydro-1,3-thiazole-2-carboxylate + 2 H+ + 4-Amino-2-methyl-5-diphosphomethylpyrimidine => CO2 + PPi + Thiamine phosphate  (cytosol)
   Genes: WP_075269290.1

base-degraded thiamine salvage
1. 4-amino-5-aminomethyl-2-methylpyrimidine aminohydrolase (rxn16839_c0), EC 3.5.99.2
   (4-amino-2-methylpyrimidin-5-yl)methanaminium + H2O + H+ <=> NH3 + Toxopyrimidine  (cytosol)
   Genes: WP_075269637.1

thiazole biosynthesis II (aerobic bacteria)
1. ATP:[ThiS] adenylyltransferase (rxn25839_c0), EC 2.7.7.73, 2.7.7.M15
   Adenylated-ThiS-Proteins + PPi => C-terminal Gly-Gly residue + ATP  (cytosol)
   Genes: WP_156835024.1

pyruvate fermentation to acetate and lactate I
1. pyruvate:NAD+ 2-oxidoreductase (CoA-acetylating) (rxn00154_c0), EC 1.2.1.-, 1.2.1.M10, 1.2.4.1
   NAD + CoA + Pyruvate => NADH + CO2 + Acetyl-CoA  (cytosol)
   Genes: WP_075269808.1 or WP_075269811.1 or WP_075269810.1 or WP_075269809.1

Lysine degradation
1. 6-Amino-2-oxohexanoate cyclation (rxn02916_c0)
   2-Oxo-6-aminocaproate => delta1-Piperideine-2-carboxylate + H2O + H+  (cytosol)

Tryptophan metabolism
1. rxn02989 (rxn02989_c0)
   2-Amino-3-carboxymuconate semialdehyde => Quinolinate + H2O  (cytosol)

L-lysine degradation VII
1. RXN-8243 (rxn24718_c0)
   H2O2 + 2-Oxo-6-aminocaproate => 5-Aminopentanoate + H2O + CO2  (cytosol)

poly(ribitol phosphate) wall teichoic acid biosynthesis I (B. subtilis)
1. UDP-N-acetyl-D-mannosamine:N-acetyl-beta-D-glucosaminyldiphosphoundecaprenol beta-1,4-N-acetylmannosaminyltransferase (rxn03852_c0), EC 2.4.1.187
   UDP-N-acetyl-D-mannosamine + Undecaprenyl diphospho N-acetyl-glucosamine => N-Acetyl-beta-D-mannosaminyl-1,4-N-acetyl-D- glucosaminyldiphosphoundecaprenol + UDP  (cytosol)

enterobacterial common antigen biosynthesis
1. UDP-N-acetyl-D-glucosamine:undecaprenyl-phosphate N-acetyl-D-glucosamine phosphotransferase (rxn08040_c0), EC 2.7.8.33
   UDP-N-acetylglucosamine + Undecaprenylphosphate => UMP + Undecaprenyl diphospho N-acetyl-glucosamine  (cytosol)

pyridoxal 5'-phosphate biosynthesis II
1. pyridoxal 5'-phosphate synthase (glutamine hydrolyzing) (rxn21635_c0), EC 4.3.3.6
   L-Glutamine + ribose-5-phosphate + Glyceraldehyde3-phosphate => 3 H2O + Phosphate + Pyridoxal phosphate + L-Glutamate + H+  (cytosol)

L-methionine biosynthesis I
1. rxn41492_c0
   Dehydroalanine => 2-iminiopropanoate  (cytosol)
2. rxn44493_c0
   H2O + 2-iminiopropanoate => NH3 + Pyruvate  (cytosol)

L-cysteine degradation II
1. rxn47875_c0
   L-Cysteine => H+ + H2S + Dehydroalanine  (cytosol)

sulfide oxidation III (persulfide dioxygenase)
1. S-sulfanylglutathione:oxygen oxidoreductase (rxn41399_c0)
   S-Sulfanylglutathione + O2 => (2S)-2-azaniumyl-5-{[(2R)-1-[(carboxylatomethyl)amino]-1-oxo-3-(sulfinatosulfanyl)propan-2-yl]amino}-5-oxopentanoate + H+  (cytosol)
2. rxn41401_c0
   H2O + (2S)-2-azaniumyl-5-{[(2R)-1-[(carboxylatomethyl)amino]-1-oxo-3-(sulfinatosulfanyl)propan-2-yl]amino}-5-oxopentanoate => GSH + Sulfite  (cytosol)

sulfur oxidation II (Fe+3-dependent)
1. R08677 (rxn15776_c0), EC 1.13.11.18
   GSH + S => S-Sulfanylglutathione  (cytosol)

glycogen degradation I
1. maltodextrin phosphorylase (rxn26127_c0), EC 2.4.1.1
   Phosphate + Maltotetraose => Glucose-1-phosphate + Amylotriose  (cytosol)